Path2Models BMID000000142484: Lipoic acid metabolism
Organism: Chlamydia trachomatis D/SotonD5
4 reactions and 5 genes.
The model assigns no subsystems; reactions are grouped by the KEGG pathway of their KEGG reaction, so a group may be only a fragment of its pathway. Arrows are two-way because the pipeline did not curate directions.

reaction | equation | compartment | EC | gene rule | PMID
MNXR60507_i: octanoyl-[acp]:sulfur sulfurtransferase | 2 5'-deoxyadenosine + 2 L-methionine zwitterion + Lipoyl-[acp] <=> 2 S-adenosyl-L-methionine + 2 a sulfur acceptor + octanoyl-[acyl-carrier protein] | intracellular | 2.8.1.8 | SOTOND5_00592 | -
MNXR60506_i: protein N6-(octanoyl)lysine:sulfur sulfurtransferase | 2 5'-deoxyadenosine + 2 L-methionine zwitterion + a [lipoyl-carrier protein] N6-lipoyl-L-lysine <=> 2 S-adenosyl-L-methionine + Protein N6-(octanoyl)lysine + 2 a sulfur acceptor | intracellular | 2.8.1.8 | SOTOND5_00592 | -
MNXR60509_i: R07771 | AMP + a [lipoyl-carrier protein] N6-lipoyl-L-lysine <=> lipoyl-AMP(1-) + apoprotein | intracellular | 2.7.7.63 | SOTOND5_00294 or SOTOND5_00530 | -
MNXR8719_i: ATP:lipoate adenylyltransferase | H(+) + lipoate + ATP <=> diphosphate(3-) + lipoyl-AMP(1-) | intracellular | 2.7.7.63 | SOTOND5_00294 or SOTOND5_00530 or MetaCyc_GJU4_299_MONOMER or MetaCyc_GJU4_530_MONOMER | -

Genes: SOTOND5_00592, SOTOND5_00294, SOTOND5_00530, MetaCyc_GJU4_299_MONOMER, MetaCyc_GJU4_530_MONOMER